Klebsiella_pneumoniae_subsp._pneumoniae_HS11286_Metacyc (JunGeng/Microbiota-D3): L-serine biosynthesis I
Organism: Klebsiella pneumoniae subsp. pneumoniae HS11286
3 reactions and 6 genes.

reaction | equation | compartment | EC | gene rule | PMID
3-phospho-L-serine phosphatase;3-phosphoserine phosphatase;L-3-phosphoserine phosphatase | 3-phospho-L-serine + H2O → phosphate + L-serine | system | 3.1.3.3 | KPHS_02790 [YP_005224579.1] or KPHS_06960 [YP_005224996.1] or KPHS_10650 [YP_005225365.1] | -
phosphoserine transaminase;phosphoserine aminotransferase;3-phosphoserine aminotransferase | 2-oxoglutarate + 3-phospho-L-serine ⇌ 3-phosphooxypyruvate + L-glutamate | system | 2.6.1.52 | KPHS_18150 [YP_005226115.1] | -
D-3-phosphoglycerate dehydrogenase | 3-phospho-D-glycerate + NAD+ ⇌ 3-phosphooxypyruvate + NADH + H+ | system | 1.1.1.95 | KPHS_14740 [YP_005225774.1] or KPHS_44120 [YP_005228712.1] | -